Pathway: Biosynthesis of amino acids - Chlamydia trachomatis IU888
KEGG pathway ctra01230
Organism: Chlamydia trachomatis IU888 (Prokaryotes > Bacteria > Chlamydiota > Chlamydia)
Projected from a reference pathway through KEGG orthologs, so not all of it need apply to this organism.
Class: Pathway map

This map presents a modular architecture of the biosynthesis pathways of twenty amino acids, which may be viewed as consisting of the core part and its extensions. The core part is the KEGG module for conversion of three-carbon compounds from glyceraldehyde-3P to pyruvate, together with the pathways around serine and glycine. This KEGG module is the most conserved one in the KEGG MODULE database and is found in almost all the completely sequenced genomes. The extensions are the pathways containing the reaction modules RM001, RM033, RM032, and RM002 for biosynthesis of branched-chain amino acids (left) and basic amino acids (bottom), and the pathways for biosynthesis of histidine and aromatic amino acids (top right). It is interesting to note that the so-called essential amino acids that cannot be synthesized in human and other organisms generally appear in these extensions. Furthermore, the bottom extension of basic amino acids appears to be most divergent containing multiple pathways for lysine biosynthesis and multiple gene sets for arginine biosynthesis.

Shikimate pathway, phosphoenolpyruvate + erythrose-4P => chorismate (module M00022, complete in this genome):
(1) Phosphoenolpyruvate + D-Erythrose 4-phosphate => 2-Dehydro-3-deoxy-D-arabino-heptonate 7-phosphate. Phosphoenolpyruvate + D-Erythrose 4-phosphate + H2O <=> 2-Dehydro-3-deoxy-D-arabino-heptonate 7-phosphate + Orthophosphate (R01826, EC 2.5.1.54). Catalysed by 3-deoxy-7-phosphoheptulonate synthase: aroG (BN442_3851).
(2) 2-Dehydro-3-deoxy-D-arabino-heptonate 7-phosphate => 3-Dehydroquinate. 2-Dehydro-3-deoxy-D-arabino-heptonate 7-phosphate <=> 3-Dehydroquinate + Orthophosphate (R03083, EC 4.2.3.4). Catalysed by 3-dehydroquinate synthase: aroB (BN442_3721).
(3) 3-Dehydroquinate => 3-Dehydroshikimate. 3-Dehydroquinate <=> 3-Dehydroshikimate + H2O (R03084, EC 4.2.1.10). Catalysed by 3-dehydroquinate dehydratase / shikimate dehydrogenase: aroE (BN442_3731).
(4) 3-Dehydroshikimate => Shikimate. Shikimate + NADP+ <=> 3-Dehydroshikimate + NADPH + H+ (R02413, EC 1.1.1.25). Catalysed by 3-dehydroquinate dehydratase / shikimate dehydrogenase: aroE.
(5) Shikimate => Shikimate 3-phosphate. ATP + Shikimate <=> ADP + Shikimate 3-phosphate (R02412, EC 2.7.1.71). Catalysed by shikimate kinase: aroL (BN442_3701).
(6) Shikimate 3-phosphate => 5-O-(1-Carboxyvinyl)-3-phosphoshikimate. Phosphoenolpyruvate + Shikimate 3-phosphate <=> Orthophosphate + 5-O-(1-Carboxyvinyl)-3-phosphoshikimate (R03460, EC 2.5.1.19). Catalysed by 3-phosphoshikimate 1-carboxyvinyltransferase: aroA (BN442_3691).
(7) 5-O-(1-Carboxyvinyl)-3-phosphoshikimate => Chorismate. 5-O-(1-Carboxyvinyl)-3-phosphoshikimate <=> Chorismate + Orthophosphate (R01714, EC 4.2.3.5). Catalysed by chorismate synthase: aroC (BN442_3711).

Glycolysis, core module involving three-carbon compounds (module M00002, complete in this genome):
(1) Glycerone phosphate <=> D-Glyceraldehyde 3-phosphate. D-Glyceraldehyde 3-phosphate <=> Glycerone phosphate (R01015, EC 5.3.1.1). Catalysed by triosephosphate isomerase (TIM): tpiS (BN442_3291).
(2) D-Glyceraldehyde 3-phosphate <=> 3-Phospho-D-glyceroyl phosphate. D-Glyceraldehyde 3-phosphate + Orthophosphate + NAD+ <=> 3-Phospho-D-glyceroyl phosphate + NADH + H+ (R01061, EC 1.2.1.12). Catalysed by glyceraldehyde 3-phosphate dehydrogenase (phosphorylating): gapA (BN442_5131).
(3) 3-Phospho-D-glyceroyl phosphate <=> 3-Phospho-D-glycerate. ATP + 3-Phospho-D-glycerate <=> ADP + 3-Phospho-D-glyceroyl phosphate (R01512, EC 2.7.2.3). Catalysed by phosphoglycerate kinase: pgk (BN442_7031).
(4) 3-Phospho-D-glycerate <=> 2-Phospho-D-glycerate. 2-Phospho-D-glycerate <=> 3-Phospho-D-glycerate (R01518, EC 5.4.2.11). Catalysed by 2,3-bisphosphoglycerate-dependent phosphoglycerate mutase: pgmA (BN442_7321).
(5) 2-Phospho-D-glycerate <=> Phosphoenolpyruvate. 2-Phospho-D-glycerate <=> Phosphoenolpyruvate + H2O (R00658, EC 4.2.1.11). Catalysed by enolase 1/2/3: eno (BN442_5951).
(6) Phosphoenolpyruvate => Pyruvate. ATP + Pyruvate <=> ADP + Phosphoenolpyruvate (R00200, EC 2.7.1.40). Catalysed by pyruvate kinase: pykF (BN442_3341).

Pentose phosphate pathway, non-oxidative phase, fructose-6P => ribose-5P (module M00007, complete in this genome):
(1) D-Fructose 6-phosphate + D-Glyceraldehyde 3-phosphate <=> D-Erythrose 4-phosphate + D-Xylulose 5-phosphate (R01067, EC 2.2.1.1). Catalysed by transketolase: tktB (BN442_7601).
(2) D-Erythrose 4-phosphate + D-Fructose 6-phosphate <=> Sedoheptulose 7-phosphate + D-Glyceraldehyde 3-phosphate. Sedoheptulose 7-phosphate + D-Glyceraldehyde 3-phosphate <=> D-Erythrose 4-phosphate + D-Fructose 6-phosphate (R08575, EC 2.2.1.2). Catalysed by transaldolase: tal (BN442_3131).
(3) Sedoheptulose 7-phosphate + D-Glyceraldehyde 3-phosphate <=> D-Ribose 5-phosphate + D-Xylulose 5-phosphate (R01641, EC 2.2.1.1). Catalysed by transketolase: tktB.
(4) D-Xylulose 5-phosphate <=> D-Ribulose 5-phosphate. D-Ribulose 5-phosphate <=> D-Xylulose 5-phosphate (R01529, EC 5.1.3.1). Catalysed by ribulose-phosphate 3-epimerase: araD (BN442_1221).
(5) D-Ribulose 5-phosphate <=> D-Ribose 5-phosphate. D-Ribose 5-phosphate <=> D-Ribulose 5-phosphate (R01056, EC 5.3.1.6). Catalysed by ribose 5-phosphate isomerase A: rpiA (BN442_2121).

Lysine biosynthesis, DAP aminotransferase pathway, aspartate => lysine (module M00527, partly present):
(1) L-Aspartate => 4-Phospho-L-aspartate. ATP + L-Aspartate <=> ADP + 4-Phospho-L-aspartate (R00480, EC 2.7.2.4). Catalysed by aspartate kinase: lysC (BN442_3651).
(2) 4-Phospho-L-aspartate => L-Aspartate 4-semialdehyde. L-Aspartate 4-semialdehyde + Orthophosphate + NADP+ <=> 4-Phospho-L-aspartate + NADPH + H+ (R02291, EC 1.2.1.11). Catalysed by aspartate-semialdehyde dehydrogenase: asd (BN442_3661).
(3) L-Aspartate 4-semialdehyde => (2S,4S)-4-Hydroxy-2,3,4,5-tetrahydrodipicolinate. L-Aspartate 4-semialdehyde + Pyruvate <=> (2S,4S)-4-Hydroxy-2,3,4,5-tetrahydrodipicolinate + H2O (R10147, EC 4.3.3.7). Catalysed by 4-hydroxy-tetrahydrodipicolinate synthase: dapA (BN442_3641).
(4) (2S,4S)-4-Hydroxy-2,3,4,5-tetrahydrodipicolinate => 2,3,4,5-Tetrahydrodipicolinate. 2,3,4,5-Tetrahydrodipicolinate + NAD+ + H2O <=> (2S,4S)-4-Hydroxy-2,3,4,5-tetrahydrodipicolinate + NADH + H+ (R04198, EC 1.17.1.8). Catalysed by 4-hydroxy-tetrahydrodipicolinate reductase: dapB (BN442_3671). Alternatively: 2,3,4,5-Tetrahydrodipicolinate + NADP+ + H2O <=> (2S,4S)-4-Hydroxy-2,3,4,5-tetrahydrodipicolinate + NADPH + H+ (R04199, EC 1.17.1.8). Catalysed by 4-hydroxy-tetrahydrodipicolinate reductase: dapB.
(5) 2,3,4,5-Tetrahydrodipicolinate => LL-2,6-Diaminoheptanedioate. LL-2,6-Diaminoheptanedioate + 2-Oxoglutarate <=> 2,3,4,5-Tetrahydrodipicolinate + L-Glutamate + H2O (R07613, EC 2.6.1.83). Catalysed by LL-diaminopimelate aminotransferase: dapL (BN442_3941).
(6) LL-2,6-Diaminoheptanedioate <=> meso-2,6-Diaminoheptanedioate (R02735, EC 5.1.1.7). Catalysed by diaminopimelate epimerase: dapF (BN442_4361).
(7) meso-2,6-Diaminoheptanedioate => L-Lysine. Reaction R00451. No gene is listed for this step.

Further reactions:
Indoleglycerol phosphate => L-Tryptophan. L-Serine + Indoleglycerol phosphate <=> L-Tryptophan + D-Glyceraldehyde 3-phosphate + H2O (R02722, EC 4.2.1.20). Catalysed by tryptophan synthase alpha chain: trpA (BN442_1701); tryptophan synthase beta chain: trpB (BN442_1691).
D-Fructose 6-phosphate <=> D-Fructose 1,6-bisphosphate. ATP + D-Fructose 6-phosphate <=> ADP + D-Fructose 1,6-bisphosphate (R00756, EC 2.7.1.11). Catalysed by 6-phosphofructokinase 1: pfkA (BN442_2041).
D-Fructose 1,6-bisphosphate <=> D-Glyceraldehyde 3-phosphate. D-Fructose 1,6-bisphosphate <=> Glycerone phosphate + D-Glyceraldehyde 3-phosphate (R01068, EC 4.1.2.13). Catalysed by fructose-bisphosphate aldolase, class I: dhnA (BN442_2141).
Phenylpyruvate => L-Phenylalanine. L-Phenylalanine + 2-Oxoglutarate <=> Phenylpyruvate + L-Glutamate (R00694, EC 2.6.1.1). Catalysed by aspartate aminotransferase: aspC (BN442_6461).
3-(4-Hydroxyphenyl)pyruvate => L-Tyrosine. L-Tyrosine + 2-Oxoglutarate <=> 3-(4-Hydroxyphenyl)pyruvate + L-Glutamate (R00734, EC 2.6.1.1). Catalysed by aspartate aminotransferase: aspC.
L-Aspartate <=> Oxaloacetate. L-Aspartate + 2-Oxoglutarate <=> Oxaloacetate + L-Glutamate (R00355, EC 2.6.1.1). Catalysed by aspartate aminotransferase: aspC.
Glycine <=> L-Serine. 5,10-Methylenetetrahydrofolate + Glycine + H2O <=> Tetrahydrofolate + L-Serine (R00945, EC 2.1.2.1). Catalysed by glycine hydroxymethyltransferase: glyA (BN442_4381).

Modules complete in this genome:
Shikimate pathway, phosphoenolpyruvate + erythrose-4P => chorismate (M00022)
Glycolysis, core module involving three-carbon compounds (M00002)
Pentose phosphate pathway, non-oxidative phase, fructose-6P => ribose-5P (M00007)
